anthocyanin biosynthesis in Phenylobacterium zucineum
Subsystem of Phenylobacterium-zucineum (paromita98/RECONSTRUCTION-OF-GENOME-SCALE-METABOLIC-MODEL), a genome-scale metabolic model of Phenylobacterium zucineum. It holds 6 reactions and 1 gene.

- O2 + 2-Oxoglutarate + cis-3,4-Leucopelargonidin <-> CO2 + 2 H+ + 2 H2O + Succinate + Pelargonidin in the cytosol. leucocyanidin,2-oxoglutarate:oxygen oxidoreductase (EC 1.14.20.4, 1.14.11.19), encoded by NC_011144_1_310522_309650. KEGG R04276; MetaNetX MNXR108780.
- O2 + 2-Oxoglutarate + Resivit <-> CO2 + 2 H+ + 2 H2O + Succinate + IdB 1027 in the cytosol. leucocyanidin,2-oxoglutarate:oxygen oxidoreductase (EC 1.14.20.4, 1.14.11.19), encoded by NC_011144_1_310522_309650. MetaNetX MNXR109284.
- O2 + 2-Oxoglutarate + Leucodelphinidin <-> CO2 + 2 H+ + 2 H2O + Succinate + Ephdine in the cytosol. leucocyanidin,2-oxoglutarate:oxygen oxidoreductase (EC 1.14.20.4, 1.14.11.19), encoded by NC_011144_1_310522_309650. KEGG R05037; MetaNetX MNXR109285.
- O2 + 2-Oxoglutarate + Resivit -> CO2 + H2O + Succinate + Taxifolin in the cytosol. leucocyanidin,2-oxoglutarate:oxygen oxidoreductase (EC 1.14.20.4, 1.14.11.19), encoded by NC_011144_1_310522_309650. KEGG R05723; MetaNetX MNXR109783.
- O2 + 2-Oxoglutarate + cis-3,4-Leucopelargonidin -> CO2 + H2O + Succinate + Aromadendrin in the cytosol. leucocyanidin,2-oxoglutarate:oxygen oxidoreductase (EC 1.14.20.4, 1.14.11.19), encoded by NC_011144_1_310522_309650. KEGG R06540; MetaNetX MNXR110333.
- O2 + 2-Oxoglutarate + Resivit -> CO2 + H2O + Succinate + cis-Dihydroquercetin in the cytosol. leucocyanidin,2-oxoglutarate:oxygen oxidoreductase (EC 1.14.20.4, 1.14.11.19), encoded by NC_011144_1_310522_309650. KEGG R07366; MetaNetX MNXR111025.